One subsystem of AGORA2 Enterococcus faecium 9830512 2, a genome-scale metabolic model of Enterococcus faecium 9830512 2, version 2.01: 5 reactions and 5 genes.

1. Hydroxymethylglutaryl CoA synthase, EC 2.3.3.10
   CoA + H+ + Hydroxymethylglutaryl-CoA ⇌ Acetoacetyl-CoA + Acetyl-CoA + H2O  (cytosol)
   Genes: SGK_RS13590
   MetaNetX MNXR100660

2. Mevalonate Kinase (ATP) Cytosol
   ATP + (R)-mevalonate → (R)-5-phosphonatomevalonate(3-) + ADP + H+  (cytosol)
   Genes: SGK_RS04335
   MetaNetX MNXR3507

3. Phosphomevalonate Kinase, Cytosol
   (R)-5-phosphonatomevalonate(3-) + ATP → (R)-5-Diphosphomevalonate + ADP  (cytosol)
   Genes: SGK_RS04325
   MetaNetX MNXR69766

4. Diphosphomevalonate Decarboxylase, Cytosol
   (R)-5-Diphosphomevalonate + ATP → ADP + CO2 + Isopentenyl diphosphate + phosphate  (cytosol)
   Genes: SGK_RS04330
   MetaNetX MNXR68753

5. Isopentenyl-Diphosphate D-Isomerase, EC 5.3.3.2
   Isopentenyl diphosphate ⇌ Dimethylallyl diphosphate  (cytosol)
   Genes: SGK_RS04320
   Rhea 23287; KEGG R01123; MetaNetX MNXR100796

Subsystem: Squalene and cholesterol synthesis